One subsystem of Path2Models BMID000000141578, a genome-scale metabolic model of Anaeromyxobacter dehalogenans (strain 2CP-C): 10 reactions and 15 genes.
The model assigns no subsystems; reactions are grouped by the KEGG pathway of their KEGG reaction, so a group may be only a fragment of its pathway. Arrows are two-way because the pipeline did not curate directions.

1. ATP:adenylylsulfate 3'-phosphotransferase, EC 2.7.1.25
   H(+) + 3'-phosphoadenosine-5'-phosphosulfate + ADP <=> adenosine 5'-phosphosulfate + ATP  (intracellular)
   Genes: Adeh_0771 or Adeh_1541 or MetaCyc_GI2Z_778_MONOMER or MetaCyc_GI2Z_1559_MONOMER
   KEGG R00509

2. 3'-Phospho-5'-adenylyl sulfate 3'-phosphohydrolase, EC 3.1.3.7
   H2O + 3'-phosphoadenosine-5'-phosphosulfate <=> adenosine 5'-phosphosulfate + phosphate  (intracellular)
   Genes: Adeh_0771 or Adeh_1541
   KEGG R00508

3. ATP:sulfate adenylyltransferase, EC 2.7.7.4
   H(+) + ATP + sulfate <=> diphosphate(3-) + adenosine 5'-phosphosulfate  (intracellular)
   Genes: MetaCyc_GI2Z_1559_MONOMER
   KEGG R00529

4. O3-acetyl-L-serine:hydrogen-sulfide 2-amino-2-carboxyethyltransferase, EC 2.5.1.47, 2.5.1.49, 2.5.1.65, 4.2.99.8
   acetate + L-cysteine zwitterion <=> O-acetyl-L-serine zwitterion + hydrogen sulfide  (intracellular)
   Genes: Adeh_1280 or Adeh_2316 or Adeh_2668 or MetaCyc_GI2Z_1296_MONOMER or MetaCyc_GI2Z_2345_MONOMER or MetaCyc_GI2Z_2707_MONOMER
   KEGG R00897

5. acetyl-CoA:L-serine O-acetyltransferase, EC 2.3.1.30
   CoA + O-acetyl-L-serine zwitterion <=> acetyl-CoA(4-) + L-serine  (intracellular)
   Genes: Adeh_1281 or MetaCyc_GI2Z_1297_MONOMER
   KEGG R00586

6. O4-succinyl-L-homoserine:hydrogen sulfide S-(3-amino-3-carboxypropyl)transferase, EC 2.5.1.-, 2.5.1.48, 4.2.99.9
   O-succinyl-L-homoserinate(1-) + hydrogen sulfide <=> homocysteine zwitterion + succinate(2-)  (intracellular)
   Genes: Adeh_3143
   KEGG R01288

7. hydrogen-sulfide:NADP+ oxidoreductase, EC 1.8.1.2, 1.8.2.2
   3 H2O + 3 NADP(+) + hydrogen sulfide <=> 3 H(+) + 3 NADPH + HSO(3)(-)  (intracellular)
   Genes: Adeh_3155
   KEGG R00858

8. Hydrogen-sulfide:ferredoxin oxidoreductase, EC 1.8.7.1
   8 H(+) + 3 reduced ferredoxin + HSO(3)(-) <=> 3 oxidized ferredoxin + 3 H2O + hydrogen sulfide  (intracellular)
   Genes: Adeh_3155
   KEGG R00859

9. hydrogen-sulfide:acceptor oxidoreductase, EC 1.8.99.1
   3 H2O + hydrogen sulfide + an oxidized electron acceptor <=> 6 H(+) + AH2 + HSO(3)(-)  (intracellular)
   Genes: Adeh_3155
   KEGG R00861

10. thiosulfate:cyanide sulfurtranserase, EC 2.8.1.1
   H(+) + hydrogen cyanide + trioxidosulfanidosulfate(1-) <=> H(+) + isothiocyanic acid + HSO(3)(-)  (intracellular)
   Genes: MetaCyc_GI2Z_3565_MONOMER
   KEGG R01931

Subsystem: Sulfur metabolism